beta-Alanine metabolism in Sulfurospirillum deleyianum DSM 6946
Subsystem of Sulfurospirillum_0 (cgj-tang/MAMBO_MCMC_run), a genome-scale metabolic model of Sulfurospirillum deleyianum DSM 6946. It holds 5 reactions and 6 genes.
The model file names no subsystems; reactions are grouped by the subsystem or pathway that their identifiers have in BiGG, VMH, KEGG or MetaCyc, so a group may be only a fragment of its pathway.

- beta-Alanyl-CoA <=> NH3 + Acrylyl-CoA in the cytosol_0. beta alanyl CoA ammonia lyase acryloyl CoA forming (EC 4.3.1.6), encoded by fig|525898.7.peg.617.
- L-Aspartate + H+ => CO2 + beta-Alanine in the cytosol_0. L aspartate 1 carboxy lyase beta alanine forming (EC 4.1.1.11, 4.1.1.15), encoded by (fig|525898.7.peg.1959) or (fig|525898.7.peg.1308).
- 2-Oxoglutarate + beta-Alanine <=> L-Glutamate + 3-Oxopropanoate in the cytosol_0. beta alanine 2 oxoglutarate aminotransferase (EC 2.6.1.19, 2.6.1.55), encoded by fig|525898.7.peg.306.
- NADH + 2 H+ + beta-Alanine <=> H2O + NAD + 3-Aminopropanal in the cytosol_0. 3 aminopropanal NAD oxidoreductase (EC 1.2.1.-, 1.2.1.19, 1.2.1.3), encoded by fig|525898.7.peg.315.
- ATP + beta-Alanine + Pantoate => PPi + AMP + 2 H+ + PAN in the cytosol_0. Pantoate beta alanine ligase AMP forming (EC 6.3.2.1), encoded by fig|525898.7.peg.442.